L_pla_gurobi (Anna-cell/mimeco): Purine metabolism
Organism: an organism or community that the file does not name
8 reactions and 6 genes.
The model file names no subsystems; reactions are grouped by the subsystem or pathway that their identifiers have in BiGG, VMH, KEGG or MetaCyc, so a group may be only a fragment of its pathway.

reaction | equation | compartment | EC | gene rule | PMID
DGTP:pyruvate 2-O-phosphotransferase, cytosol | DGDP + H+ + Phosphoenolpyruvate -> DGTP + Pyruvate | cytosol | 2.7.1.40 | WP_003640603.1 | -
Deoxyadenosine kinase | ATP + Deoxyadenosine -> ADP + DAMP + H+ | cytosol | 2.7.1.145, 2.7.1.74, 2.7.1.76 | WP_003641239.1 or WP_003643169.1 | -
Deoxyguanosine kinase | ATP + Deoxyguanosine -> ADP + DGMP + H+ | cytosol | 2.7.1.113, 2.7.1.145, 2.7.1.74 | WP_003641239.1 or WP_003643169.1 | -
GDPDPKE | ATP + GTP + 6 H+ -> AMP + PppGpp | cytosol | - | WP_003640879.1 | -
GDTPR | H2O + PppGpp -> 8 H+ + Phosphate + Guanosine 3',5'-bis(diphosphate) | cytosol | - | WP_003640879.1 | -
Ribosylpyrimidine nucleosidase | Guanosine + H2O -> Guanine + D-Ribose | cytosol | 3.2.2.1, 3.2.2.8 | WP_013355865.1 | -
Nucleoside diphosphate kinase  ATPIDP | ATP + IDP <-> ADP + ITP | cytosol | 2.7.4.6 | WP_003641831.1 | -
DATP:pyruvate O2-phosphotransferase Purine metabolism EC:2.7.1.40 | DADP + H+ + Phosphoenolpyruvate -> DATP + Pyruvate | cytosol | 2.7.1.40 | WP_003640603.1 | -